One subsystem of Gut microbiome atlas model msp_0414, a genome-scale metabolic model of Duodenibacillus massiliensis (metagenomic species pangenome msp_0414): 17 reactions.
The model file names no subsystems; reactions are grouped by the subsystem or pathway that their identifiers have in BiGG, VMH, KEGG or MetaCyc, so a group may be only a fragment of its pathway.

1. L-Tyrosine:tRNA(Tyr) ligase (AMP-forming), EC 6.1.1.1
   ATP + H+ + L-Tyrosine + tRNA(Tyr) => PPi + AMP + L-Tyrosyl-tRNA(Tyr)  (cytosol)

2. L-Alanine:tRNA(Ala) ligase (AMP-forming), EC 6.1.1.7
   ATP + L-Alanine + H+ + tRNA(Ala) => PPi + AMP + L-Alanyl-tRNA  (cytosol)

3. L-Arginine:tRNA(Arg) ligase (AMP-forming), EC 6.1.1.19
   ATP + L-Arginine + H+ + tRNA(Arg) => PPi + AMP + L-Arginyl-tRNA  (cytosol)

4. L-Cysteine:tRNA(Cys) ligase (AMP-forming), EC 6.1.1.16
   ATP + H+ + L-Cysteine + tRNA(Cys) => PPi + AMP + L-Cysteinyl-tRNA(Cys)  (cytosol)

5. L-Glutamine:tRNA(Gln) ligase (AMP-forming), EC 6.1.1.18
   ATP + L-Glutamine + H+ + tRNA(Gln) => PPi + AMP + Gln-tRNA(Gln)  (cytosol)

6. Glycine:tRNA(Gly) ligase (AMP-forming), EC 6.1.1.14
   ATP + Glycine + H+ + tRNA(Gly) => PPi + AMP + Glycyl-tRNA(Gly)  (cytosol)

7. L-Histidine:tRNA(His) ligase (AMP-forming), EC 6.1.1.21
   ATP + H+ + L-Histidine + tRNA(His) => PPi + AMP + L-Histidyl-tRNA(His)  (cytosol)

8. L-Isoleucine:tRNA(Ile) ligase (AMP-forming), EC 6.1.1.5
   ATP + H+ + L-Isoleucine + tRNA(Ile) => PPi + AMP + L-Isoleucyl-tRNA(Ile)  (cytosol)

9. L-Leucine:tRNA(Leu) ligase (AMP-forming), EC 6.1.1.4
   ATP + H+ + L-Leucine + tRNA(Leu) => PPi + AMP + L-Leucyl-tRNA  (cytosol)

10. L-Methionine:tRNAMet ligase (AMP-forming), EC 6.1.1.10
   ATP + L-Methionine + H+ + tRNA(Met) => PPi + AMP + L-Methionyl-tRNA  (cytosol)

11. L-Phenylalanine:tRNA(Ala) ligase (AMP-forming), EC 6.1.1.20
   ATP + L-Phenylalanine + H+ + tRNA(Phe) => PPi + AMP + L-Phenylalanyl-tRNA(Phe)  (cytosol)

12. L-Proline:tRNA(Pro) ligase (AMP-forming), EC 6.1.1.15
   ATP + H+ + L-Proline + tRNA(Pro) => PPi + AMP + L-Prolyl-tRNA(Pro)  (cytosol)

13. L-Serine:tRNA(Ser) ligase (AMP-forming), EC 6.1.1.11
   ATP + L-Serine + tRNA(Ser) => PPi + AMP + L-Seryl-tRNA(Ser)  (cytosol)

14. L-Threonine:tRNA(Thr) ligase (AMP-forming), EC 6.1.1.3
   ATP + L-Threonine + tRNA(Thr) => PPi + AMP + L-Threonyl-tRNA(Thr)  (cytosol)

15. L-Tryptophan -tRNA(Trp) ligase (AMP-forming), EC 6.1.1.2
   ATP + L-Tryptophan + H+ + tRNA(Trp) => PPi + AMP + L-Tryptophanyl-tRNA(Trp)  (cytosol)

16. L-Valine:tRNAVal ligase (AMP-forming), EC 6.1.1.9
   ATP + H+ + L-Valine + tRNA(Val) => PPi + AMP + L-Valyl-tRNA(Val)  (cytosol)

17. L-Aspartate:tRNA(Asp) ligase (AMP-forming), EC 6.1.1.12, 6.1.1.23
   ATP + L-Aspartate + H+ + tRNA(Asp) => PPi + AMP + L-Aspartyl-tRNA(Asp)  (cytosol)

Subsystem: Aminoacyl-tRNA biosynthesis